A KEGG organism pathway
Organism: Citrobacter rodentium (Prokaryotes > Bacteria > Enterobacteria > Citrobacter) (part 5 of 9)
Projected from a reference pathway through KEGG orthologs, so not all of it need apply to this organism.

[Reaction sequence 64]
1) Hydroxyproline <=> cis-4-Hydroxy-D-proline (R03296, EC 5.1.1.8). Catalysed by 4-hydroxyproline epimerase: ROD_25441.
2) cis-4-Hydroxy-D-proline <=> 1-Pyrroline-4-hydroxy-2-carboxylate. cis-4-Hydroxy-D-proline + Acceptor <=> 1-Pyrroline-4-hydroxy-2-carboxylate + Reduced acceptor (R11428, EC 1.5.99.-). Catalysed by D-hydroxyproline dehydrogenase subunit beta: ROD_25431; D-hydroxyproline dehydrogenase subunit alpha: ROD_25411; D-hydroxyproline dehydrogenase subunit gamma: ROD_25421.
3) 1-Pyrroline-4-hydroxy-2-carboxylate <=> 2,5-Dioxopentanoate. 1-Pyrroline-4-hydroxy-2-carboxylate + H2O <=> 2,5-Dioxopentanoate + Ammonia (R02280, EC 3.5.4.22). Catalysed by 1-pyrroline-4-hydroxy-2-carboxylate deaminase: ROD_25481.
4) 2,5-Dioxopentanoate <=> 2-Oxoglutarate. 2,5-Dioxopentanoate + NADP+ + H2O <=> 2-Oxoglutarate + NADPH + H+ (R00264, EC 1.2.1.26). Catalysed by 2,5-dioxopentanoate dehydrogenase: ROD_25491.

[Reaction sequence 65]
1) 5-(2-Hydroxyethyl)-4-methylthiazole <=> 4-Methyl-5-(2-phosphooxyethyl)thiazole. ATP + 5-(2-Hydroxyethyl)-4-methylthiazole <=> ADP + 4-Methyl-5-(2-phosphooxyethyl)thiazole (R04448, EC 2.7.1.50). Catalysed by hydroxyethylthiazole kinase: thiM (ROD_22281).
2) New starting compound: 4-Amino-5-hydroxymethyl-2-methylpyrimidine <=> 4-Amino-2-methyl-5-(phosphooxymethyl)pyrimidine. ATP + 4-Amino-5-hydroxymethyl-2-methylpyrimidine <=> ADP + 4-Amino-2-methyl-5-(phosphooxymethyl)pyrimidine (R03471, EC 2.7.1.49). Catalysed by hydroxymethylpyrimidine/phosphomethylpyrimidine kinase: thiD.
3) 4-Amino-2-methyl-5-(phosphooxymethyl)pyrimidine <=> 4-Amino-5-hydroxymethyl-2-methylpyrimidine diphosphate. Reaction R04509 (thiD), as in step 7 of reaction sequence 20.
4) 4-Amino-5-hydroxymethyl-2-methylpyrimidine diphosphate + 4-Methyl-5-(2-phosphooxyethyl)thiazole <=> Thiamin monophosphate. 4-Amino-5-hydroxymethyl-2-methylpyrimidine diphosphate + 4-Methyl-5-(2-phosphooxyethyl)thiazole <=> Diphosphate + Thiamin monophosphate (R03223, EC 2.5.1.3). Catalysed by thiamine-phosphate pyrophosphorylase: thiE.

[Reaction sequence 66]
1) D-Glucose 1-phosphate <=> dTDP-glucose. Reaction R02328 (rfbA, rffH), as in step 1 of reaction sequence 62.
2) dTDP-glucose <=> dTDP-4-oxo-6-deoxy-D-glucose. Reaction R06513 (rfbB, rffG), as in step 2 of reaction sequence 62.
3) dTDP-4-oxo-6-deoxy-D-glucose <=> dTDP-4-amino-4,6-dideoxy-D-galactose. dTDP-4-amino-4,6-dideoxy-D-galactose + 2-Oxoglutarate <=> dTDP-4-oxo-6-deoxy-D-glucose + L-Glutamate (R04438, EC 2.6.1.59). Catalysed by dTDP-4-amino-4,6-dideoxygalactose transaminase: rffA (ROD_39561).
4) dTDP-4-amino-4,6-dideoxy-D-galactose <=> dTDP-4-acetamido-4,6-dideoxy-alpha-D-galactose. Acetyl-CoA + dTDP-4-amino-4,6-dideoxy-D-galactose <=> CoA + dTDP-4-acetamido-4,6-dideoxy-alpha-D-galactose (R10142, EC 2.3.1.210). Catalysed by dTDP-4-amino-4,6-dideoxy-D-galactose acyltransferase: rffC (ROD_39571).

[Reaction sequence 67]
1) 3-Phospho-D-glycerate <=> 3-Phosphonooxypyruvate. 3-Phospho-D-glycerate + NAD+ <=> 3-Phosphonooxypyruvate + NADH + H+ (R01513, EC 1.1.1.95). Catalysed by D-3-phosphoglycerate dehydrogenase / 2-oxoglutarate reductase: ROD_43131, serA (ROD_49181).
2) 3-Phosphonooxypyruvate <=> O-Phospho-L-serine. O-Phospho-L-serine + 2-Oxoglutarate <=> 3-Phosphonooxypyruvate + L-Glutamate (R04173, EC 2.6.1.52). Catalysed by phosphoserine aminotransferase: serC.
3) O-Phospho-L-serine <=> L-Serine. O-Phospho-L-serine + H2O <=> L-Serine + Orthophosphate (R00582, EC 3.1.3.3). Catalysed by phosphoserine phosphatase: serB (ROD_49111).

[Reaction sequence 68]
1) Chorismate <=> Prephenate (R01715, EC 5.4.99.5). Catalysed by chorismate mutase / prephenate dehydratase: pheA (ROD_25391); chorismate mutase / prephenate dehydrogenase: tyrA (ROD_25511).
2) Prephenate <=> Phenylpyruvate. Prephenate <=> Phenylpyruvate + H2O + CO2 (R01373, EC 4.2.1.51). Catalysed by chorismate mutase / prephenate dehydratase: pheA.
3) Phenylpyruvate <=> L-Phenylalanine. L-Phenylalanine + 2-Oxoglutarate <=> Phenylpyruvate + L-Glutamate (R00694, EC 2.6.1.1, 2.6.1.57, 2.6.1.9). Catalysed by aspartate aminotransferase: aspC (ROD_09971); histidinol-phosphate aminotransferase: hisC; aromatic-amino-acid transaminase: tyrB (ROD_36371).

[Reaction sequence 69]
1) Chorismate <=> Prephenate. Reaction R01715 (pheA, tyrA), as in step 1 of reaction sequence 68.
2) Prephenate <=> 3-(4-Hydroxyphenyl)pyruvate. Prephenate + NAD+ <=> 3-(4-Hydroxyphenyl)pyruvate + CO2 + NADH + H+ (R01728, EC 1.3.1.12). Catalysed by chorismate mutase / prephenate dehydrogenase: tyrA.
3) 3-(4-Hydroxyphenyl)pyruvate <=> L-Tyrosine. L-Tyrosine + 2-Oxoglutarate <=> 3-(4-Hydroxyphenyl)pyruvate + L-Glutamate (R00734, EC 2.6.1.1, 2.6.1.57, 2.6.1.9). Catalysed by aspartate aminotransferase: aspC; histidinol-phosphate aminotransferase: hisC; aromatic-amino-acid transaminase: tyrB.

[Reaction sequence 70]
1) L-Glutamate <=> L-Glutamyl 5-phosphate. ATP + L-Glutamate <=> ADP + L-Glutamyl 5-phosphate (R00239, EC 2.7.2.11). Catalysed by glutamate 5-kinase: proB (ROD_03371).
2) L-Glutamyl 5-phosphate <=> L-Glutamate 5-semialdehyde. L-Glutamate 5-semialdehyde + Orthophosphate + NADP+ <=> L-Glutamyl 5-phosphate + NADPH + H+ (R03313, EC 1.2.1.41). Catalysed by glutamate-5-semialdehyde dehydrogenase: proA (ROD_03381).
3) L-Glutamate 5-semialdehyde <=> (S)-1-Pyrroline-5-carboxylate. L-Glutamate 5-semialdehyde <=> (S)-1-Pyrroline-5-carboxylate + H2O (R03314). Non-enzymatic.
4) (S)-1-Pyrroline-5-carboxylate <=> L-Proline. L-Proline + NADP+ <=> (S)-1-Pyrroline-5-carboxylate + NADPH + H+ (R01251, EC 1.5.1.2). Catalysed by pyrroline-5-carboxylate reductase: proC (ROD_04301).

[Reaction sequence 71]
1) alpha-D-Glucose <=> alpha-D-Glucose 6-phosphate. Reaction R01786 (glk), as in step 1 of reaction sequence 11.
2) alpha-D-Glucose 6-phosphate <=> D-Glucose 1-phosphate. D-Glucose 1-phosphate <=> alpha-D-Glucose 6-phosphate (R00959, EC 5.4.2.2). Catalysed by phosphoglucomutase: pgm (ROD_06961).
3) D-Glucose 1-phosphate <=> UDP-glucose. UTP + D-Glucose 1-phosphate <=> Diphosphate + UDP-glucose (R00289, EC 2.7.7.9). Catalysed by UTP--glucose-1-phosphate uridylyltransferase: galU (ROD_17721), galF (ROD_21781).

[Reaction sequence 72]
1) Phosphatidate <=> CDP-diacylglycerol. CTP + Phosphatidate <=> Diphosphate + CDP-diacylglycerol (R01799, EC 2.7.7.41). Catalysed by phosphatidate cytidylyltransferase: cdsA (ROD_01781), ROD_16341.
2) CDP-diacylglycerol <=> Phosphatidylserine. CDP-diacylglycerol + L-Serine <=> CMP + Phosphatidylserine (R01800, EC 2.7.8.8). Catalysed by CDP-diacylglycerol---serine O-phosphatidyltransferase: pssA (ROD_25301).
3) Phosphatidylserine <=> Phosphatidylethanolamine. Phosphatidylserine <=> Phosphatidylethanolamine + CO2 (R02055, EC 4.1.1.65). Catalysed by phosphatidylserine decarboxylase: psd (ROD_32221).

[Reaction sequence 73]
1) Carbamoyl phosphate + L-Ornithine <=> L-Citrulline. Carbamoyl phosphate + L-Ornithine <=> Orthophosphate + L-Citrulline (R01398, EC 2.1.3.3). Catalysed by ornithine carbamoyltransferase: argI (ROD_33201).
2) L-Citrulline + L-Aspartate <=> N-(L-Arginino)succinate. ATP + L-Citrulline + L-Aspartate <=> AMP + Diphosphate + N-(L-Arginino)succinate (R01954, EC 6.3.4.5). Catalysed by argininosuccinate synthase: argG (ROD_46601).
3) N-(L-Arginino)succinate <=> L-Arginine + Fumarate. N-(L-Arginino)succinate <=> Fumarate + L-Arginine (R01086, EC 4.3.2.1). Catalysed by argininosuccinate lyase: argH (ROD_37851).

[Reaction sequence 74]
1) 6-Sulfo-beta-D-quinovose <=> 6-Deoxy-6-sulfo-D-fructose (R10765, EC 5.3.1.31). Catalysed by sulfoquinovose isomerase: ROD_38811.
2) 6-Deoxy-6-sulfo-D-fructose <=> 6-Deoxy-6-sulfo-D-fructose 1-phosphate. ATP + 6-Deoxy-6-sulfo-D-fructose <=> ADP + 6-Deoxy-6-sulfo-D-fructose 1-phosphate (R10970, EC 2.7.1.184). Catalysed by sulfofructose kinase: ROD_38781.
3) 6-Deoxy-6-sulfo-D-fructose 1-phosphate <=> (2S)-3-Sulfolactaldehyde. 6-Deoxy-6-sulfo-D-fructose 1-phosphate <=> Glycerone phosphate + (2S)-3-Sulfolactaldehyde (R10760, EC 4.1.2.57). Catalysed by sulfofructosephosphate aldolase: ROD_38801.
4) (2S)-3-Sulfolactaldehyde <=> (2S)-2,3-Dihydroxypropane-1-sulfonate. (2S)-2,3-Dihydroxypropane-1-sulfonate + NAD+ <=> (2S)-3-Sulfolactaldehyde + NADH + H+ (R10719, EC 1.1.1.373). Catalysed by 4-hydroxybutyrate dehydrogenase / sulfolactaldehyde 3-reductase: ROD_38791.

[Reaction sequence 75]
1) D-Fructose 6-phosphate <=> D-Mannose 6-phosphate. D-Mannose 6-phosphate <=> D-Fructose 6-phosphate (R00772, EC 5.3.1.8). Catalysed by mannose-6-phosphate isomerase: manA (ROD_14511).
2) D-Mannose 6-phosphate <=> D-Mannose 1-phosphate (R01818, EC 5.4.2.8). Catalysed by phosphomannomutase: manB (ROD_21841).
3) D-Mannose 1-phosphate <=> GDP-mannose. GTP + D-Mannose 1-phosphate <=> Diphosphate + GDP-mannose (R00885, EC 2.7.7.13). Catalysed by mannose-1-phosphate guanylyltransferase: manC (ROD_21851).

[Reaction sequence 76]
1) L-Serine <=> O-Acetyl-L-serine. L-Serine + Acetyl-CoA <=> O-Acetyl-L-serine + CoA (R00586, EC 2.3.1.30). Catalysed by serine O-acetyltransferase: cysE (ROD_42091).
2) O-Acetyl-L-serine + Hydrogen sulfide <=> L-Cysteine. O-Acetyl-L-serine + Hydrogen sulfide <=> L-Cysteine + Acetate (R00897, EC 2.5.1.47). Catalysed by cysteine synthase: ROD_05021, cysK (ROD_23731).

[Reaction sequence 77 (genes listed for only part of it)]
1) Dimethylallyl diphosphate + Isopentenyl diphosphate <=> Geranyl diphosphate. Dimethylallyl diphosphate + Isopentenyl diphosphate <=> Diphosphate + Geranyl diphosphate (R01658, EC 2.5.1.1). Catalysed by farnesyl diphosphate synthase: ispA (ROD_04701).
2) Geranyl diphosphate + Isopentenyl diphosphate <=> trans,trans-Farnesyl diphosphate. Geranyl diphosphate + Isopentenyl diphosphate <=> Diphosphate + trans,trans-Farnesyl diphosphate (R02003, EC 2.5.1.10). Catalysed by farnesyl diphosphate synthase: ispA.
3) trans,trans-Farnesyl diphosphate + Isopentenyl diphosphate <=> Geranylgeranyl diphosphate. Reaction R02061. No gene is listed for this step.

[Reaction sequence 78]
1) L-Glutamate <=> gamma-L-Glutamyl-L-cysteine. ATP + L-Glutamate + L-Cysteine <=> ADP + Orthophosphate + gamma-L-Glutamyl-L-cysteine (R00894, EC 6.3.2.2). Catalysed by glutamate---cysteine ligase: gshA (ROD_31231); glutamate---cysteine ligase / carboxylate-amine ligase: ybdK (ROD_05731).
2) gamma-L-Glutamyl-L-cysteine <=> Glutathione. ATP + gamma-L-Glutamyl-L-cysteine + Glycine <=> ADP + Orthophosphate + Glutathione (R00497, EC 6.3.2.3). Catalysed by glutathione synthase: gshB (ROD_50391).

[Reaction sequence 79]
1) Acetyl-CoA <=> Acetyl phosphate. Acetyl-CoA + Orthophosphate <=> CoA + Acetyl phosphate (R00230, EC 2.3.1.8). Catalysed by phosphotransacetylase: eutD (ROD_24061); phosphate acetyltransferase: pta (ROD_26991).
2) Acetyl phosphate <=> Acetate. ATP + Acetate <=> ADP + Acetyl phosphate (R00315, EC 2.7.2.1). Catalysed by acetate kinase: ackA (ROD_26981).

[Reaction sequence 80]
1) Starch <=> D-Glucose 1-phosphate. Starch + Orthophosphate <=> Amylose + D-Glucose 1-phosphate (R02111, EC 2.4.1.1). Catalysed by glycogen phosphorylase: glgP (ROD_43971), malP (ROD_44061); 4-alpha-glucanotransferase: malQ (ROD_44071); glycogen debranching enzyme: glgX (ROD_43941).
2) D-Glucose 1-phosphate <=> D-Glucose 6-phosphate (R08639, EC 5.4.2.2). Catalysed by phosphoglucomutase: pgm.

[Reaction sequence 81]
1) L-Proline <=> (S)-1-Pyrroline-5-carboxylate. L-Proline + Quinone <=> (S)-1-Pyrroline-5-carboxylate + Hydroquinone (R01253, EC 1.5.5.2). Catalysed by RHH-type transcriptional regulator, proline utilization regulon repressor / proline dehydrogenase / delta 1-pyrroline-5-carboxylate dehydrogenase: putA (ROD_10681).
2) (S)-1-Pyrroline-5-carboxylate <=> L-Glutamate 5-semialdehyde. L-Glutamate 5-semialdehyde <=> (S)-1-Pyrroline-5-carboxylate + H2O (R03314). Non-enzymatic.
3) L-Glutamate 5-semialdehyde <=> L-Glutamate. L-Glutamate 5-semialdehyde + NADP+ + H2O <=> L-Glutamate + NADPH + H+ (R13148, EC 1.2.1.88). Catalysed by RHH-type transcriptional regulator, proline utilization regulon repressor / proline dehydrogenase / delta 1-pyrroline-5-carboxylate dehydrogenase: putA.

[Reaction sequence 82]
1) GDP-mannose <=> GDP-4-dehydro-6-deoxy-D-mannose. GDP-mannose <=> GDP-4-dehydro-6-deoxy-D-mannose + H2O (R00888, EC 4.2.1.47). Catalysed by GDPmannose 4,6-dehydratase: gmd (ROD_21891).
2) GDP-4-dehydro-6-deoxy-D-mannose <=> GDP-L-fucose. GDP-L-fucose + NADP+ <=> GDP-4-dehydro-6-deoxy-D-mannose + NADPH + H+ (R05692, EC 1.1.1.271). Catalysed by GDP-L-fucose synthase: fcl (ROD_21881).

[Reaction sequence 83]
1) UDP-N-acetyl-alpha-D-glucosamine <=> UDP-N-acetyl-D-mannosamine (R00420, EC 5.1.3.14). Catalysed by UDP-N-acetylglucosamine 2-epimerase (non-hydrolysing): rffE (ROD_39611).
2) UDP-N-acetyl-D-mannosamine <=> UDP-N-acetyl-D-mannosaminouronate. UDP-N-acetyl-D-mannosamine + 2 NAD+ + H2O <=> UDP-N-acetyl-D-mannosaminouronate + 2 NADH + 2 H+ (R03317, EC 1.1.1.336). Catalysed by UDP-N-acetyl-D-mannosaminuronic acid dehydrogenase: rffD (ROD_39601).

[Reaction sequence 84]
1) Uroporphyrinogen III <=> Precorrin 2. Reaction R03194 (cysG, hemX), as in step 6 of reaction sequence 23.
2) Precorrin 2 <=> Sirohydrochlorin. Reaction R03947 (cysG), as in step 7 of reaction sequence 23.
3) Sirohydrochlorin <=> Cobalt-sirohydrochlorin. Sirohydrochlorin + Cobalt ion <=> Cobalt-sirohydrochlorin + 2 H+ (R05807, EC 4.99.1.3). Catalysed by sirohydrochlorin cobaltochelatase: cbiK (ROD_21101).
4) Cobalt-sirohydrochlorin <=> Cobalt-factor III. Cobalt-sirohydrochlorin + S-Adenosyl-L-methionine <=> Cobalt-factor III + S-Adenosyl-L-homocysteine (R05808, EC 2.1.1.151). Catalysed by precorrin-2/cobalt-factor-2 C20-methyltransferase: cbiL (ROD_21091).
5) Cobalt-factor III <=> Cobalt-precorrin 4. S-Adenosyl-L-methionine + Cobalt-factor III + Reduced acceptor <=> S-Adenosyl-L-homocysteine + Cobalt-precorrin 4 + Acceptor (R11580, EC 2.1.1.272). Catalysed by precorrin-3B C17-methyltransferase / cobalt-factor III methyltransferase: cbiH (ROD_21121).
6) Cobalt-precorrin 4 <=> Cobalt-precorrin 5A. Cobalt-precorrin 4 + S-Adenosyl-L-methionine <=> Cobalt-precorrin 5A + S-Adenosyl-L-homocysteine (R05810, EC 2.1.1.271). Catalysed by precorrin-4/cobalt-precorrin-4 C11-methyltransferase: cbiF (ROD_21141).
7) Cobalt-precorrin 5A <=> Cobalt-precorrin 5B. Cobalt-precorrin 5A + H2O <=> Cobalt-precorrin 5B + Acetaldehyde (R07772, EC 3.7.1.12). Catalysed by cobalt-precorrin 5A hydrolase: cbiG (ROD_21131).
8) Cobalt-precorrin 5B <=> Cobalt-precorrin 6. Cobalt-precorrin 5B + S-Adenosyl-L-methionine <=> Cobalt-precorrin 6 + S-Adenosyl-L-homocysteine (R07773, EC 2.1.1.195). Catalysed by cobalt-precorrin-5B (C1)-methyltransferase: cbiD (ROD_21171).
9) Cobalt-precorrin 6 <=> Cobalt-dihydro-precorrin 6. Cobalt-precorrin 6 + NADH + H+ <=> Cobalt-dihydro-precorrin 6 + NAD+ (R05812, EC 1.3.1.106). Catalysed by precorrin-6A/cobalt-precorrin-6A reductase: cbiJ (ROD_21111).
10) Cobalt-dihydro-precorrin 6 <=> Cobalt-precorrin 7. Cobalt-dihydro-precorrin 6 + S-Adenosyl-L-methionine <=> Cobalt-precorrin 7 + S-Adenosyl-L-homocysteine + CO2 (R07774, EC 2.1.1.196). Catalysed by cobalt-precorrin-6B (C15)-methyltransferase: cbiT (ROD_21151).
11) Cobalt-precorrin 7 <=> Cobalt-precorrin 8. Cobalt-precorrin 7 + S-Adenosyl-L-methionine <=> Cobalt-precorrin 8 + S-Adenosyl-L-homocysteine (R07775, EC 2.1.1.289). Catalysed by cobalt-precorrin-7 (C5)-methyltransferase: cbiE (ROD_21161).
12) Cobalt-precorrin 8 <=> Cobyrinate (R05814, EC 5.4.99.60). Catalysed by precorrin-8X/cobalt-precorrin-8 methylmutase: cbiC (ROD_21181).
13) Cobyrinate <=> Cob(II)yrinate a,c diamide. Cobyrinate + 2 L-Glutamine + 2 ATP + 2 H2O <=> Cob(II)yrinate a,c diamide + 2 L-Glutamate + 2 ADP + 2 Orthophosphate (R05815, EC 6.3.5.11). Catalysed by cobyrinic acid a,c-diamide synthase: cbiA (ROD_21201).

[Reaction sequence 85 (genes listed for only part of it)]
1) CO2 + D-Ribulose 1,5-bisphosphate <=> 3-Phospho-D-glycerate. Reaction R00024. No gene is listed for this step.
2) 3-Phospho-D-glycerate <=> 3-Phospho-D-glyceroyl phosphate. Reaction R01512 (pgk), as in step 7 of reaction sequence 11.
3) 3-Phospho-D-glyceroyl phosphate <=> D-Glyceraldehyde 3-phosphate. Reaction R01061 (gapA, gapC), as in step 6 of reaction sequence 11.
4) D-Glyceraldehyde 3-phosphate <=> Glycerone phosphate. Reaction R01015 (tpiA), as in step 5 of reaction sequence 11.
5) D-Glyceraldehyde 3-phosphate + Glycerone phosphate <=> D-Fructose 1,6-bisphosphate. Reaction R01068 (fbaA, fbaB), as in step 4 of reaction sequence 11.
6) D-Fructose 1,6-bisphosphate <=> D-Fructose 6-phosphate. Reaction R00762 (glpX, fbp), as in step 8 of reaction sequence 22.
7) D-Fructose 6-phosphate + D-Glyceraldehyde 3-phosphate <=> D-Erythrose 4-phosphate + D-Xylulose 5-phosphate. Reaction R01067 (ROD_05901, ROD_05911, ROD_08001, ROD_08011, ROD_09651, ROD_09661, tktB, ROD_27011, ROD_27021, tktA), as in step 8 of reaction sequence 6.
8) D-Erythrose 4-phosphate + Glycerone phosphate <=> Sedoheptulose 1,7-bisphosphate. Sedoheptulose 1,7-bisphosphate <=> Glycerone phosphate + D-Erythrose 4-phosphate (R01829, EC 4.1.2.13). Catalysed by fructose-bisphosphate aldolase, class II: fbaA; fructose-bisphosphate aldolase, class I: fbaB.
9) From the product of step 7: D-Erythrose 4-phosphate + D-Fructose 6-phosphate <=> Sedoheptulose 7-phosphate + D-Glyceraldehyde 3-phosphate. Reaction R08575 (talB, talA), as in step 7 of reaction sequence 6.
10) From the product of step 8: Sedoheptulose 1,7-bisphosphate <=> Sedoheptulose 7-phosphate. Reaction R01845. No gene is listed for this step.
11) Sedoheptulose 7-phosphate + D-Glyceraldehyde 3-phosphate <=> D-Ribose 5-phosphate + D-Xylulose 5-phosphate. Reaction R01641 (ROD_05901, ROD_05911, ROD_08001, ROD_08011, ROD_09651, ROD_09661, tktB, ROD_27011, ROD_27021, tktA), as in step 6 of reaction sequence 6.
12) D-Ribose 5-phosphate <=> D-Ribulose 5-phosphate. Reaction R01056 (rpiA, rpiB), as in step 5 of reaction sequence 6.
13) From the product of step 11: D-Xylulose 5-phosphate <=> D-Ribulose 5-phosphate. Reaction R01529 (rpe), as in step 4 of reaction sequence 6.
14) D-Ribulose 5-phosphate <=> D-Ribulose 1,5-bisphosphate. ATP + D-Ribulose 5-phosphate <=> ADP + D-Ribulose 1,5-bisphosphate (R01523, EC 2.7.1.19). Catalysed by phosphoribulokinase: prkB (ROD_44541).

[Reaction sequence 86 (genes listed for only part of it)]
1) Acetyl-CoA <=> Pyruvate. Reaction R01196 (ROD_16441), as in the alternative to steps 1-3 of reaction sequence 61. Alternatively: Reaction R10866 (ROD_16441), as in the alternative to steps 1-3 of reaction sequence 61.
2) Pyruvate <=> Phosphoenolpyruvate. ATP + Pyruvate + H2O <=> AMP + Phosphoenolpyruvate + Orthophosphate (R00199, EC 2.7.9.2). Catalysed by pyruvate, water dikinase: ppsA (ROD_13541).
3) Phosphoenolpyruvate <=> Oxaloacetate. Orthophosphate + Oxaloacetate <=> H2O + Phosphoenolpyruvate + CO2 (R00345, EC 4.1.1.31). Catalysed by phosphoenolpyruvate carboxylase: ppc (ROD_37891).
4) Oxaloacetate <=> (S)-Malate. Reaction R00342 (mdh), as in step 10 of reaction sequence 4.
5) (S)-Malate <=> Fumarate. Reaction R01082 (ROD_13791, fumA, fumB, fumC), as in step 9 of reaction sequence 4.
6) Fumarate <=> Succinate. Reaction R02164 (sdhA, sdhB, sdhC, sdhD, frdA, frdB, frdC, frdD), as in step 8 of reaction sequence 4.
7) Succinate <=> Succinyl-CoA. Reaction R00405 (sucD, sucC), as in step 7 of reaction sequence 4.
8) Succinyl-CoA <=> 2-Oxoglutarate. Reaction R01197. No gene is listed for this step.
9) 2-Oxoglutarate <=> Isocitrate. Reaction R00267 (icd), as in step 3 of reaction sequence 4.
10) Isocitrate <=> cis-Aconitate. Reaction R01900 (ROD_07671, acnA, acnB, ROD_12451), as in step 2 of reaction sequence 4.
11) cis-Aconitate <=> Citrate. Reaction R01325 (ROD_07671, acnA, acnB, ROD_12451), as in step 2 of reaction sequence 4.
12) Citrate <=> (3S)-Citryl-CoA. Reaction R01322. No gene is listed for this step.
13) (3S)-Citryl-CoA <=> Oxaloacetate + Acetyl-CoA. Reaction R00354. No gene is listed for this step.

[Reaction sequence 87 (genes listed for only part of it)]
1) Uroporphyrinogen III <=> Precorrin 2. Reaction R03194 (cysG, hemX), as in step 6 of reaction sequence 23.
2) Precorrin 2 <=> Precorrin 3A. S-Adenosyl-L-methionine + Precorrin 2 <=> S-Adenosyl-L-homocysteine + Precorrin 3A + H+ (R03948, EC 2.1.1.130). Catalysed by precorrin-2/cobalt-factor-2 C20-methyltransferase: cbiL.
3) Precorrin 3A <=> Precorrin 3B. Reaction R05217. No gene is listed for this step.
4) Precorrin 3B <=> Precorrin 4. S-Adenosyl-L-methionine + Precorrin 3B <=> S-Adenosyl-L-homocysteine + Precorrin 4 (R05180, EC 2.1.1.131). Catalysed by precorrin-3B C17-methyltransferase / cobalt-factor III methyltransferase: cbiH.
5) Precorrin 4 <=> Precorrin 5. S-Adenosyl-L-methionine + Precorrin 4 <=> S-Adenosyl-L-homocysteine + Precorrin 5 (R05181, EC 2.1.1.133). Catalysed by precorrin-4/cobalt-precorrin-4 C11-methyltransferase: cbiF.
6) Precorrin 5 <=> Precorrin 6X. Reaction R05219. No gene is listed for this step.
7) Precorrin 6X <=> Precorrin 6Y. Precorrin 6Y + NADP+ <=> Precorrin 6X + NADPH + H+ (R05150, EC 1.3.1.54). Catalysed by precorrin-6A/cobalt-precorrin-6A reductase: cbiJ.
8) Precorrin 6Y <=> Precorrin 8X. Reaction R05149. No gene is listed for this step.
9) Precorrin 8X <=> Hydrogenobyrinate (R05177, EC 5.4.99.61). Catalysed by precorrin-8X/cobalt-precorrin-8 methylmutase: cbiC.
10) Hydrogenobyrinate <=> Hydrogenobyrinate a,c diamide. Hydrogenobyrinate + 2 L-Glutamine + 2 ATP + 2 H2O <=> Hydrogenobyrinate a,c diamide + 2 Orthophosphate + 2 L-Glutamate + 2 ADP (R05224, EC 6.3.5.9). Catalysed by cobyrinic acid a,c-diamide synthase: cbiA.
11) Hydrogenobyrinate a,c diamide <=> Cob(II)yrinate a,c diamide. Reaction R05227. No gene is listed for this step.

[Reaction sequence 88 (genes listed for only part of it)]
1) Glycine <=> L-Serine. 5,10-Methylenetetrahydrofolate + Glycine + H2O <=> Tetrahydrofolate + L-Serine (R00945, EC 2.1.2.1). Catalysed by glycine hydroxymethyltransferase: glyA (ROD_24931).
2) L-Serine <=> Hydroxypyruvate. Reaction R00588. No gene is listed for this step.
3) Hydroxypyruvate <=> D-Glycerate. D-Glycerate + NAD+ <=> Hydroxypyruvate + NADH + H+ (R01388, EC 1.1.1.81). Catalysed by glyoxylate/hydroxypyruvate/2-ketogluconate reductase: tkrA (ROD_42531); glyoxylate/hydroxypyruvate reductase: ROD_10911.
4) D-Glycerate <=> 2-Phospho-D-glycerate. D-Glycerate + ATP <=> 2-Phospho-D-glycerate + ADP (R08572, EC 2.7.1.165). Catalysed by glycerate 2-kinase: garK (ROD_30281), ROD_39721, garK (ROD_47551); glycerate 2-kinase: ROD_11921.
5) 2-Phospho-D-glycerate <=> Phosphoenolpyruvate. Reaction R00658 (eno), as in step 9 of reaction sequence 11.
6) Phosphoenolpyruvate <=> Oxaloacetate. Reaction R00345 (ppc), as in step 3 of reaction sequence 86.
7) Oxaloacetate <=> (S)-Malate. Reaction R00342 (mdh), as in step 10 of reaction sequence 4.
8) (S)-Malate <=> L-Malyl-CoA. Reaction R01256. No gene is listed for this step.
9) L-Malyl-CoA <=> Glyoxylate. Reaction R00473. No gene is listed for this step.
10) Glyoxylate <=> Glycine. Reaction R00588. No gene is listed for this step.

[Reaction sequence 89 (genes listed for only part of it)]
1) L-Lysine <=> Cadaverine. L-Lysine <=> Cadaverine + CO2 (R00462, EC 4.1.1.18). Catalysed by lysine decarboxylase: ldcC (ROD_01941).
2) Cadaverine <=> 5-Aminopentanal. Cadaverine + 2-Oxoglutarate <=> 5-Aminopentanal + L-Glutamate (R12214, EC 2.6.1.82). Catalysed by putrescine aminotransferase: ROD_48051.
3) 5-Aminopentanal <=> 5-Aminopentanoate. 5-Aminopentanal + NAD+ + H2O <=> 5-Aminopentanoate + NADH + H+ (R12215, EC 1.2.1.19). Catalysed by aminobutyraldehyde dehydrogenase: ydcW (ROD_15901).
4) 5-Aminopentanoate <=> 5-Oxopentanoate. Reaction R02274. No gene is listed for this step.
5) 5-Oxopentanoate <=> Glutarate. 5-Oxopentanoate + NAD+ + H2O <=> Glutarate + NADH + H+ (R02401, EC 1.2.1.20). Catalysed by succinate-semialdehyde dehydrogenase / glutarate-semialdehyde dehydrogenase: gabD (ROD_45761).
6) Glutarate + 2-Oxoglutarate <=> (S)-2-Hydroxyglutarate + Succinate. Reaction R12216. No gene is listed for this step.
7) (S)-2-Hydroxyglutarate <=> 2-Oxoglutarate. Reaction R12217. No gene is listed for this step.

[Reaction sequence 90 (genes listed for only part of it)]
1) L-Glutamate <=> 4-Aminobutanoate. Reaction R00261. No gene is listed for this step.
2) 4-Aminobutanoate <=> Succinate semialdehyde. 4-Aminobutanoate + 2-Oxoglutarate <=> Succinate semialdehyde + L-Glutamate (R01648, EC 2.6.1.19). Catalysed by 4-aminobutyrate aminotransferase: puuE (ROD_43631).
3) Succinate semialdehyde <=> Succinate. Succinate semialdehyde + NAD+ + H2O <=> Succinate + NADH + H+ (R00713, EC 1.2.1.16, 1.2.1.24). Catalysed by succinate-semialdehyde dehydrogenase / glutarate-semialdehyde dehydrogenase: gabD; succinate-semialdehyde dehydrogenase: ROD_15181. Alternatively: Succinate semialdehyde + NADP+ + H2O <=> Succinate + NADPH + H+ (R00714, EC 1.2.1.16, 1.2.1.79). Catalysed by succinate-semialdehyde dehydrogenase / glutarate-semialdehyde dehydrogenase: gabD; succinate-semialdehyde dehydrogenase: ROD_15181.

[Reaction sequence 91 (genes listed for only part of it)]
1) Tetrahydrofolate <=> 5,10-Methylenetetrahydrofolate. Reaction R00945 (glyA), as in step 1 of reaction sequence 88.
2) 5,10-Methylenetetrahydrofolate <=> 5,10-Methenyltetrahydrofolate. 5,10-Methylenetetrahydrofolate + NADP+ <=> 5,10-Methenyltetrahydrofolate + NADPH (R01220, EC 1.5.1.5). Catalysed by methylenetetrahydrofolate dehydrogenase (NADP+) / methenyltetrahydrofolate cyclohydrolase: folD (ROD_05611).
3) 5,10-Methenyltetrahydrofolate <=> 10-Formyltetrahydrofolate. 5,10-Methenyltetrahydrofolate + H2O <=> 10-Formyltetrahydrofolate + H+ (R01655, EC 3.5.4.9). Catalysed by methylenetetrahydrofolate dehydrogenase (NADP+) / methenyltetrahydrofolate cyclohydrolase: folD.
4) 10-Formyltetrahydrofolate <=> Tetrahydrofolate. Reaction R00943. No gene is listed for this step.

[Reaction sequence 92 (genes listed for only part of it)]
1) L-Tyrosine <=> 3-(4-Hydroxyphenyl)pyruvate. Reaction R00734 (aspC, hisC, tyrB), as in step 3 of reaction sequence 69.
2) 3-(4-Hydroxyphenyl)pyruvate <=> Homogentisate. Reaction R02521. No gene is listed for this step.
3) Homogentisate <=> 4-Maleylacetoacetate. Reaction R02519. No gene is listed for this step.
4) 4-Maleylacetoacetate <=> 4-Fumarylacetoacetate (R03181, EC 5.2.1.2). Catalysed by maleylacetoacetate isomerase: ROD_22641.
5) 4-Fumarylacetoacetate <=> Acetoacetate + Fumarate. Acetoacetate + Fumarate <=> 4-Fumarylacetoacetate + H2O (R01364, EC 3.7.1.2). Catalysed by fumarylacetoacetate (FAA) hydrolase: ROD_14031.

[Reaction sequence 93 (genes listed for only part of it)]
1) Pyruvate <=> (R)-2-Methylmalate. Reaction R07399. No gene is listed for this step.
2) (R)-2-Methylmalate <=> 2-Methylmaleate. (R)-2-Methylmalate <=> 2-Methylmaleate + H2O (R03896, EC 4.2.1.35). Catalysed by 3-isopropylmalate/(R)-2-methylmalate dehydratase large subunit: leuC; 3-isopropylmalate/(R)-2-methylmalate dehydratase small subunit: leuD.
3) 2-Methylmaleate <=> D-erythro-3-Methylmalate. 2-Methylmaleate + H2O <=> D-erythro-3-Methylmalate (R03898, EC 4.2.1.35). Catalysed by 3-isopropylmalate/(R)-2-methylmalate dehydratase large subunit: leuC; 3-isopropylmalate/(R)-2-methylmalate dehydratase small subunit: leuD.
4) D-erythro-3-Methylmalate <=> 2-Oxobutanoate. 2-Oxobutanoate + CO2 + NADH + H+ <=> D-erythro-3-Methylmalate + NAD+ (R00994, EC 1.1.1.85). Catalysed by 3-isopropylmalate dehydrogenase: leuB, ROD_12401.

[Reaction sequence 94 (genes listed for only part of it)]
1) L-Methionine <=> S-Adenosyl-L-methionine. Orthophosphate + Diphosphate + S-Adenosyl-L-methionine <=> ATP + L-Methionine + H2O (R00177, EC 2.5.1.6). Catalysed by S-adenosylmethionine synthetase: metK (ROD_50471).
2) S-Adenosyl-L-methionine <=> S-Adenosyl-L-homocysteine. Reaction R10404. No gene is listed for this step.
3) S-Adenosyl-L-homocysteine <=> S-Ribosyl-L-homocysteine. S-Adenosyl-L-homocysteine + H2O <=> S-Ribosyl-L-homocysteine + Adenine (R00194, EC 3.2.2.9). Catalysed by adenosylhomocysteine nucleosidase: mtn (ROD_01631).
4) S-Ribosyl-L-homocysteine <=> L-Homocysteine. S-Ribosyl-L-homocysteine <=> (S)-4,5-Dihydroxypentane-2,3-dione + L-Homocysteine (R01291, EC 4.4.1.21). Catalysed by S-ribosylhomocysteine lyase: luxS (ROD_31241).
5) L-Homocysteine <=> L-Cystathionine. Reaction R10305. No gene is listed for this step.
6) L-Cystathionine <=> L-Cysteine. Reaction R01001. No gene is listed for this step.

[Reaction sequence 95 (genes listed for only part of it)]
1) GMP <=> Guanosine. GMP + H2O <=> Guanosine + Orthophosphate (R01227, EC 3.1.3.5, 3.1.3.-). Catalysed by 5'-nucleotidase: nagD; 5'/3'-nucleotidase: surE; 5'-nucleotidase / UDP-sugar diphosphatase: ushA; GMP/IMP 5'-nucleotidase: ROD_44241.
2) Guanosine <=> Guanine. Guanosine + Orthophosphate <=> Guanine + alpha-D-Ribose 1-phosphate (R02147, EC 2.4.2.1). Catalysed by purine-nucleoside phosphorylase: deoD; purine-nucleoside/S-methyl-5'-thioadenosine phosphorylase / adenosine deaminase: ROD_25351; purine/pyrimidine-nucleoside phosphorylase: ROD_04361.
3) Guanine <=> Xanthine. Reaction R01676. No gene is listed for this step.
4) Xanthine <=> Urate. Reaction R02103 (ROD_03851, ROD_03861, ROD_03871), as in step 7 of reaction sequence 35.

[Reaction sequence 96 (genes listed for only part of it)]
1) Sedoheptulose 7-phosphate <=> D-glycero-alpha-D-manno-Heptose 7-phosphate (R09769, EC 5.3.1.28). Catalysed by D-sedoheptulose 7-phosphate isomerase: gmhA.
2) D-glycero-alpha-D-manno-Heptose 7-phosphate <=> D-glycero-alpha-D-manno-Heptose 1,7-bisphosphate. Reaction R09770. No gene is listed for this step.
3) D-glycero-alpha-D-manno-Heptose 1,7-bisphosphate <=> D-glycero-alpha-D-manno-Heptose 1-phosphate. D-glycero-alpha-D-manno-Heptose 1,7-bisphosphate + H2O <=> D-glycero-alpha-D-manno-Heptose 1-phosphate + Orthophosphate (R09771, EC 3.1.3.83). Catalysed by D-glycero-D-manno-heptose 1,7-bisphosphate phosphatase: gmhB.
4) D-glycero-alpha-D-manno-Heptose 1-phosphate <=> GDP-D-glycero-alpha-D-manno-heptose. Reaction R09772. No gene is listed for this step.

[Further reactions]
- 3-Oxopropanoate <=> 3-Hydroxypropanoate. 3-Hydroxypropanoate + NADP+ <=> 3-Oxopropanoate + NADPH + H+ (R09289, EC 1.1.1.-). Catalysed by 3-hydroxy acid dehydrogenase / malonic semialdehyde reductase: ydfG (ROD_14881).
- 3-Hydroxypropionyl-CoA <=> Propenoyl-CoA. 3-Hydroxypropionyl-CoA <=> Propenoyl-CoA + H2O (R03045, EC 4.2.1.17). Catalysed by 3-hydroxyacyl-CoA dehydrogenase / enoyl-CoA hydratase / 3-hydroxybutyryl-CoA epimerase: fadJ; 3-hydroxyacyl-CoA dehydrogenase / enoyl-CoA hydratase / 3-hydroxybutyryl-CoA epimerase / enoyl-CoA isomerase: fadB.
- Propenoyl-CoA <=> Propanoyl-CoA. Propanoyl-CoA + NADP+ <=> Propenoyl-CoA + NADPH + H+ (R00919, EC 1.3.1.-). Catalysed by acrylyl-CoA reductase (NADPH): ROD_45631.

The pathway described above: Metabolic pathways - Citrobacter rodentium
KEGG pathway cro01100
